# Polycyclic aromatic hydrocarbon degradation - Halomonas sp. BDJS001
KEGG pathway habd00624
Organism: Halomonas sp. BDJS001 (Prokaryotes > Bacteria > other Gammaproteobacteria > Halomonas)
Derived from the reference map by orthology, which does not show that the pathway is active here.
Class: Metabolism > Xenobiotics biodegradation and metabolism

[Reactions]
  3,4-Dihydroxybenzoate => 3-Carboxy-cis,cis-muconate. 3,4-Dihydroxybenzoate + Oxygen <=> 3-Carboxy-cis,cis-muconate (R01631, EC 1.13.11.3). Catalysed by protocatechuate 3,4-dioxygenase, alpha subunit: pcaG (OM794_22405); protocatechuate 3,4-dioxygenase, beta subunit: pcaH (OM794_22410).
  Salicylate => Catechol. Salicylate + Oxygen + NADH + H+ <=> Catechol + CO2 + NAD+ + H2O (R00818, EC 1.14.13.1). Catalysed by salicylate hydroxylase: salA (OM794_22045).
  1-Hydroxy-2-naphthoate <=> Naphthalene-1,2-diol. 1-Hydroxy-2-naphthoate + NADH + H+ + Oxygen <=> Naphthalene-1,2-diol + CO2 + NAD+ + H2O (R05632, EC 1.14.13.1). Catalysed by salicylate hydroxylase: salA.
